One subsystem of Lactobacillus salivarius strain CCuG47171 (Tjmoutinho/Lactobacillus), a genome-scale metabolic model of Ligilactobacillus salivarius: 3 reactions and 3 genes.
The model file names no subsystems; reactions are grouped by the subsystem or pathway that their identifiers have in BiGG, VMH, KEGG or MetaCyc, so a group may be only a fragment of its pathway.

- L-Glutamate <-> D-Glutamate in the cytosol. glutamate racemase (EC 5.1.1.3), encoded by 1624__SBML_DOT=SBML_DOT__peg_._2004 or 1624__SBML_DOT=SBML_DOT__peg_._2028.
- ATP + D-Glutamate + UDP-N-acetylmuramoyl-L-alanine -> ADP + Phosphate + H+ + UDP-N-acetylmuramoyl-L-alanyl-D-glutamate in the cytosol. UDP-N-acetylmuramoyl-L-alanine:D-glutamate ligase(ADP-forming) (EC 6.3.2.9), encoded by 1624__SBML_DOT=SBML_DOT__peg_._136.
- ATP + L-Alanine + UDP-MurNAc -> ADP + Phosphate + H+ + UDP-N-acetylmuramoyl-L-alanine in the cytosol. UDP-N-acetylmuramate:L-alanine ligase (ADP-forming) (EC 6.3.2.8), no gene assigned.

Genes: 1624__SBML_DOT=SBML_DOT__peg_._136, 1624__SBML_DOT=SBML_DOT__peg_._2004, 1624__SBML_DOT=SBML_DOT__peg_._2028

Subsystem: D-Glutamine and D-glutamate metabolism